One subsystem of KBase model GCF_000981525.1, a genome-scale metabolic model of Pseudolactococcus piscium MKFS47: 8 reactions and 6 genes.
The model file names no subsystems; reactions are grouped by the subsystem or pathway that their identifiers have in BiGG, VMH, KEGG or MetaCyc, so a group may be only a fragment of its pathway.

reaction | equation | compartment | EC | gene rule | PMID
acetyl-CoA:3-methyl-2-oxobutanoate C-acetyltransferase (thioester-hydrolysing, carboxymethyl-forming) | H2O + Acetyl-CoA + 3-Methyl-2-oxobutanoate => CoA + H+ + 2-Isopropylmalate | cytosol | 2.3.3.13, 4.1.3.12 | LACPI_RS02575 | -
2-Isopropylmalate hydro-lyase | 2-Isopropylmalate <=> H2O + 2-Isopropylmaleate | cytosol | 4.2.1.33 | LACPI_RS02595 or LACPI_RS02590 or (LACPI_RS02595 and LACPI_RS02590) | -
3-Isopropylmalate hydro-lyase | 3-Isopropylmalate <=> H2O + 2-Isopropylmaleate | cytosol | 4.2.1.33 | LACPI_RS02595 or LACPI_RS02590 or (LACPI_RS02595 and LACPI_RS02590) | -
(S)-2-Aceto-2-hydroxybutanoate:NADP+ oxidoreductase (isomerizing) | 2-Aceto-2-hydroxybutanoate <=> (R)-3-Hydroxy-3-methyl-2-oxopentanoate | cytosol | 1.1.1.86, 5.4.99.3 | LACPI_RS01465 | -
(R)-2,3-Dihydroxy-3-methylpentanoate:NADP+ oxidoreductase (isomerizing) | NADP + 2,3-Dihydroxy-3-methylvalerate <=> NADPH + H+ + (R)-3-Hydroxy-3-methyl-2-oxopentanoate | cytosol | 1.1.1.86 | LACPI_RS01465 | -
3-Isopropylmalate:NAD+ oxidoreductase | NAD + 3-Isopropylmalate <=> NADH + H+ + 2-isopropyl-3-oxosuccinate | cytosol | 1.1.1.85 | LACPI_RS02580 | -
(R)-2,3-Dihydroxy-3-methylpentanoate hydro-lyase | 2,3-Dihydroxy-3-methylvalerate => H2O + 3MOP | cytosol | 4.2.1.9 | LACPI_RS01445 | -
(R)-2,3-Dihydroxy-3-methylbutanoate:NADP+ oxidoreductase (isomerizing) | NADP + 2,3-Dihydroxy-isovalerate <=> NADPH + H+ + 2-Oxo-3-hydroxyisovalerate | cytosol | 1.1.1.86 | LACPI_RS01465 | -

Subsystem: Valine, leucine and isoleucine biosynthesis